One subsystem of Pantoea_sp_OXWO6B1 (RamanLab/Metabolic-Modelling-of-the-ISS-Microbiome), a genome-scale metabolic model of Pantoea sp. OXWO6B1: 13 reactions and 1 gene.
The model file names no subsystems; reactions are grouped by the subsystem or pathway that their identifiers have in BiGG, VMH, KEGG or MetaCyc, so a group may be only a fragment of its pathway.

reaction | equation | compartment | EC | gene rule | PMID
CDP-Diacylglycerol pyrophostatase (n-C14:1) | H2O + CDP-1,2-ditetradec-7-enoylglycerol → CMP + H+ + 1,2-ditetradec-7-enoyl-sn-glycerol 3-phosphate | cytosol | 3.6.1.26 | A6A26_23125 | -
CDP-Diacylglycerol pyrophostatase (n-C18:1) | H2O + CDP-1,2-dioctadec-11-enoylglycerol → CMP + H+ + 1,2-dioctadec-11-enoyl-sn-glycerol 3-phosphate | cytosol | 3.6.1.26 | A6A26_23125 | -
CDP-Diacylglycerol pyrophostatase (n-C16:1) | H2O + CDP-1,2-dihexadec-9-enoylglycerol → CMP + H+ + 1,2-dihexadec-9-enoyl-sn-glycerol 3-phosphate | cytosol | 3.6.1.26 | A6A26_23125 | -
CDP-Diacylglycerol pyrophostatase (n-C14:0) | H2O + CDP-1,2-ditetradecanoylglycerol → CMP + H+ + 1,2-ditetradecanoyl-sn-glycerol 3-phosphate | cytosol | 3.6.1.26 | A6A26_23125 | -
CDP-Diacylglycerol pyrophostatase (n-C18:0) | H2O + CDP-1,2-dioctadecanoylglycerol → CMP + H+ + 1,2-dioctadecanoyl-sn-glycerol 3-phosphate | cytosol | 3.6.1.26 | A6A26_23125 | -
CDP-Diacylglycerol pyrophostatase (n-C12:0) | H2O + CDP-1,2-didodecanoylglycerol → CMP + H+ + 1,2-didodecanoyl-sn-glycerol 3-phosphate | cytosol | 3.6.1.26 | A6A26_23125 | -
CDP-Diacylglycerol pyrophostatase (n-C16:0) | H2O + CDP-1,2-dihexadecanoylglycerol → CMP + H+ + 1,2-dihexadecanoyl-sn-glycerol 3-phosphate | cytosol | 3.6.1.26 | A6A26_23125 | -
Glycerophosphodiester phosphodiesterase (Glycerophosphoglycerol) | Glycerol + Glycerol-3-phosphate + H+ → Glycerophosphoglycerol + H2O | cytosol | 3.1.4.46 | - | -
Lysophospholipase L1 (2-acylglycerophosphoglycerol, n-C18:0) (periplasm) | Glycerophosphoglycerol + ocdca + H+ → H2O + 1-Acyl-sn-glycero-3-phosphoglycerol octadecanoyl | cytosol | 3.1.1.5 | - | -
Phospholipase A2 (phosphatidylglycerol, n-C18:0) (periplasm) | ocdca + 1-Acyl-sn-glycero-3-phosphoglycerol octadecanoyl + H+ → H2O + Phosphatidylglycerol dioctadecanoyl | cytosol | 3.1.1.4 | - | -
sn-Glycero-3-phosphoethanolamine glycerophosphohydrolase | Aminoethanol + H+ + Glycerol-3-phosphate → Glycerophosphoethanolamine + H2O | cytosol | 3.1.4.2, 3.1.4.46 | - | -
Lysophospholipase L2 (2-acylglycerophosphoethanolamine, n-C18:0) | ocdca + H+ + Glycerophosphoethanolamine → H2O + 2-Acyl-sn-glycero-3-phosphoethanolamine (n-C18:0) | cytosol | 3.1.1.5 | - | -
Phospholipase A1 (phosphatidylethanolamine, n-C18:0) (periplasm) | 2-Acyl-sn-glycero-3-phosphoethanolamine (n-C18:0) + ocdca + H+ → phosphatidylethanolamine dioctadecanoyl + H2O | cytosol | 3.1.1.32 | - | -

Subsystem: Glycerophospholipid metabolism